One subsystem of Oscillatoria-nigro-viridis (paromita98/RECONSTRUCTION-OF-GENOME-SCALE-METABOLIC-MODEL), a genome-scale metabolic model of an organism or community that the file does not name: 12 reactions and 3 genes.

1. ATP:D-glucose 6-phosphotransferase, EC 2.7.1.1, 2.7.1.2
   D-Glucose + ATP => H+ + ADP + D-glucose-6-phosphate  (cytosol)

2. D-glucose-6-phosphate aldose-ketose-isomerase, EC 5.3.1.9
   D-glucose-6-phosphate <=> D-fructose-6-phosphate  (cytosol)
   Genes: NC_019729_1_5842249_5843790

3. L-glutamine:D-fructose-6-phosphate isomerase (deaminating), EC 2.6.1.16, 5.3.1.19
   L-Glutamine + D-fructose-6-phosphate <=> L-Glutamate + D-Glucosamine phosphate  (cytosol)
   Genes: NC_019729_1_2590315_2592234

4. L-glutamine:D-fructose-6-phosphate isomerase (deaminating), EC 2.6.1.16, 5.3.1.19
   L-Glutamine + 6-O-phosphonato-beta-D-fructofuranose <=> L-Glutamate + D-Glucosamine phosphate  (cytosol)
   Genes: NC_019729_1_2590315_2592234

5. Acetyl-CoA:D-glucosamine-6-phosphate N-acetyltransferase, EC 2.3.1.4
   Acetyl-CoA + D-Glucosamine phosphate => H+ + CoA + N-Acetyl-D-glucosamine 6-phosphate  (cytosol)

6. N-Acetyl-D-glucosamine 1-phosphate 1,6-phosphomutase, EC 5.4.2.3, 2.7.5.2
   N-Acetyl-D-glucosamine 6-phosphate <=> N-Acetyl-D-glucosamine1-phosphate  (cytosol)

7. UTP:N-acetyl-alpha-D-glucosamine-1-phosphate uridylyltransferase, EC 2.7.7.23
   UTP + N-Acetyl-D-glucosamine1-phosphate <=> PPi + UDP-N-acetylglucosamine  (cytosol)
   Genes: NC_019729_1_4884806_4883436

8. beta-D-Glucose 6-phosphate ketol-isomerase, EC 5.3.1.9
   beta-D-Glucose 6-phosphate <=> D-fructose-6-phosphate  (cytosol)
   Genes: NC_019729_1_5842249_5843790

9. alpha-D-Glucose 6-phosphate ketol-isomerase, EC 5.3.1.9
   D-glucose-6-phosphate <=> beta-D-Glucose 6-phosphate  (cytosol)
   Genes: NC_019729_1_5842249_5843790

10. ATP:beta-D-glucose 6-phosphotransferase, EC 2.7.1.1, 2.7.1.2
   ATP + beta-D-Glucose => H+ + ADP + beta-D-Glucose 6-phosphate  (cytosol)

11. ATP:alpha-D-glucose 6-phosphotransferase, EC 2.7.1.1, 2.7.1.2
   ATP + ALPHA-D-GLUCOSE => H+ + ADP + 6-O-phosphonato-alpha-D-glucopyranose  (cytosol)

12. alpha-D-Glucose 6-phosphate ketol-isomerase, EC 5.3.1.9
   6-O-phosphonato-alpha-D-glucopyranose <=> 6-O-phosphonato-beta-D-fructofuranose  (cytosol)
   Genes: NC_019729_1_5842249_5843790

Subsystem: UDP-N-acetyl-D-glucosamine biosynthesis II